Organism: Saccharomyces cerevisiae S288C
Source: YMDB

## Proteins
Probable 1-acyl-sn-glycerol-3-phosphate acyltransferase (SLC1, YDL052C, P33333); Glycerol-3-phosphate O-acyltransferase 1 (GPT1, YBL011W, P32784); Glycerol-3-phosphate O-acyltransferase 2 (GPT2, YKR067W, P36148); Lysophospholipid acyltransferase (ALE1, YOR175C, Q08548); CDP-diacylglycerol--glycerol-3-phosphate 3-phosphatidyltransferase (PGS1, YCL004W, P25578); Phosphatidate cytidylyltransferase (CDS1, YBR029C, P38221); Cardiolipin synthase (CRD1, YDL142C, Q07560); Lipase 5 (TGL5, YOR081C, Q12043); Lipase 4 (TGL4, YKR089C, P36165); Phosphatidylglycerophosphatase GEP4, mitochondrial (GEP4, YHR100C, P38812); Taz1p (N1NWI7); Cld1p (N1P9W4); Mitochondrial distribution and morphology protein 35 (MDM35, YKL053C-A, O60200); Mitochondrial distribution and morphology protein 10 (MDM10, YAL010C, P18409); Maintenance of mitochondrial morphology protein 1 (MMM1, YLL006W, P41800); Mitochondrial distribution and morphology protein 34 (MDM34, YGL219C, P53083); Phosphatidate cytidylyltransferase, mitochondrial (TAM41, YGR046W, P53230); Protein UPS1, mitochondrial (UPS1, YLR193C, Q05776); Lysophosphatidic acid:oleoyl-CoA acyltransferase 1 (LOA1, YPR139C, Q06508); Mitochondrial distribution and morphology protein 12 (MDM12, YOL009C, Q92328)

## Metabolites
Coenzyme A; Glycerol 3-phosphate; Pyrophosphate; LPA(16:0/0:0); Cytidine triphosphate; Palmityl-CoA; Dihydroxyacetone phosphate; Cytidine monophosphate; NADPH; NADP; hexadec-2-enoyl-CoA; palmitoyl-CoA; hydron; water; phosphate; PA(16:0/16:1(9Z)); CL(10:0/14:0/22:0/24:1(11Z)); 1-MLCL(0:0/10:0/14:0/22:0); 2-MLCL(10:0/14:0/22:0/0:0); CDP-DG(10:0/14:0); CDP-DG(22:0/24:1(11Z)); PA(10:0/14:0); PGP(16:0/16:0); PG(16:0/16:0); Glycerone phosphate

## Reactions of these enzymes among the pathway's metabolites
1. PA(10:0/14:0) + Hydrogen Ion + Cytidine triphosphate => Pyrophosphate + CDP-DG(10:0/14:0); enzyme: Phosphatidate cytidylyltransferase (CDS1), Phosphatidate cytidylyltransferase, mitochondrial (TAM41)
2. CDP-DG(10:0/14:0) + Glycerol 3-phosphate => PGP(16:0/16:0) + Hydrogen Ion + Cytidine monophosphate; enzyme: CDP-diacylglycerol--glycerol-3-phosphate 3-phosphatidyltransferase (PGS1)
3. PGP(16:0/16:0) + water => phosphate + PG(16:0/16:0); enzyme: Phosphatidylglycerophosphatase GEP4, mitochondrial (GEP4)
4. PG(16:0/16:0) + CDP-DG(22:0/24:1(11Z)) => Cytidine monophosphate + Hydrogen Ion + CL(10:0/14:0/22:0/24:1(11Z)); enzyme: Cardiolipin synthase (CRD1)
5. CL(10:0/14:0/22:0/24:1(11Z)) => 1-MLCL(0:0/10:0/14:0/22:0); enzyme: Cld1p (N1P9W4)
6. 2-MLCL(10:0/14:0/22:0/0:0) => CL(10:0/14:0/22:0/24:1(11Z)); enzyme: Taz1p (N1NWI7)

Pathway: Cardiolipin Biosynthesis CL(10:0/14:0/22:0/24:1(11Z)) (PW004233)